Pathway: Tryptophan metabolism - Corynebacterium pseudotuberculosis 3/99-5
KEGG pathway cpl00380
Organism: Corynebacterium pseudotuberculosis 3/99-5 (Prokaryotes > Bacteria > Actinomycetota > Corynebacterium)
Genes are placed on KEGG's reference pathway by orthology. The organism may not use every step.
Class: Metabolism > Amino acid metabolism

Reactions:
  3-Hydroxyanthranilate => Cinnavalininate. 2 3-Hydroxyanthranilate + 4 Oxygen <=> Cinnavalininate + 2 Superoxide + 2 Hydrogen peroxide + 2 H+ (R02670, EC 1.11.1.6). Catalysed by catalase: katA (Cp3995_0177).
  2-Oxoadipate => Glutaryl-CoA. 2-Oxoadipate + CoA + NAD+ <=> Glutaryl-CoA + CO2 + NADH + H+ (R01933, EC 1.2.1.-). Catalysed by dihydrolipoyl dehydrogenase: lpd (Cp3995_0242).
